One subsystem of Path2Models BMID000000140605, a genome-scale metabolic model of Legionella pneumophila (strain Paris): 4 reactions and 2 genes.
The model assigns no subsystems; reactions are grouped by the KEGG pathway of their KEGG reaction, so a group may be only a fragment of its pathway. Arrows are two-way because the pipeline did not curate directions.

- 2 5'-deoxyadenosine + 2 L-methionine zwitterion + a [lipoyl-carrier protein] N6-lipoyl-L-lysine <=> 2 S-adenosyl-L-methionine + Protein N6-(octanoyl)lysine + 2 a sulfur acceptor in the intracellular. protein N6-(octanoyl)lysine:sulfur sulfurtransferase (EC 2.8.1.8), encoded by lpp0810. KEGG R07767.
- apoprotein + octanoyl-[acyl-carrier protein] <=> Protein N6-(octanoyl)lysine + holo-[acyl-carrier protein] in the intracellular. octanoyl-[acp]:protein N6-octanoyltransferase (EC 2.3.1.181), encoded by lpp1469. KEGG R07766.
- holo-[acyl-carrier protein] + a [lipoyl-carrier protein] N6-lipoyl-L-lysine <=> Lipoyl-[acp] + apoprotein in the intracellular. lipoyl-[acp]:protein N6-lipoyltransferase (EC 2.3.1.181), encoded by lpp1469. KEGG R07769.
- 2 5'-deoxyadenosine + 2 L-methionine zwitterion + Lipoyl-[acp] <=> 2 S-adenosyl-L-methionine + 2 a sulfur acceptor + octanoyl-[acyl-carrier protein] in the intracellular. octanoyl-[acp]:sulfur sulfurtransferase (EC 2.8.1.8), encoded by lpp0810. KEGG R07768.

Genes: lpp0810, lpp1469

Subsystem: Lipoic acid metabolism